Polyprenyl Metabolism in an organism or community that the file does not name
Subsystem of SRR9205905.asm1 (Gibbons-Lab/2021_microbiome_course_data), a genome-scale metabolic model of an organism or community that the file does not name. It holds 8 reactions and 4 genes.
The model file names no subsystems; reactions are grouped by the subsystem or pathway that their identifiers have in BiGG, VMH, KEGG or MetaCyc, so a group may be only a fragment of its pathway.

1. HMEDS
   2-C-methyl-D-erythritol 2,4-cyclodiphosphate + 2 Reduced ferredoxin → 2 Oxidized ferredoxin + H2O + Hmbpp c  (cytosol)
   Genes: k141_8_31

2. HMEDR
   2 H+ + Hmbpp c + NADH → H2O + Isopentenyl diphosphate + NAD+  (cytosol)
   Genes: k141_56_281

3. DCPDPS
   Farnesyl diphosphate + 7 Isopentenyl diphosphate → (E,E,E,E,E,E,E,Z,Z) Decaprenyl diphosphate + 7 Diphosphate  (cytosol)

4. UDPDPS2
   (E,E,E,E,E,E,E,Z,Z) Decaprenyl diphosphate + Isopentenyl diphosphate + H+ → Diphosphate + Undecaprenyl diphosphate  (cytosol)
   Genes: k141_21_142

5. Decaprenyl synthase, EC 2.5.1.91
   Farnesyl diphosphate + 7 Isopentenyl diphosphate → All trans Decaprenyl diphosphate + 7 Diphosphate  (cytosol)
   Genes: k141_10_140 or k141_21_142

6. Undecaprenyl-diphosphate synthase
   All trans Decaprenyl diphosphate + Isopentenyl diphosphate + H+ → Diphosphate + Undecaprenyl diphosphate  (cytosol)
   Genes: k141_21_142

7. IPDPUDCT
   Geranylgeranyl diphosphate + 7 Isopentenyl diphosphate + H+ → 7 Diphosphate + Undecaprenyl diphosphate  (cytosol)
   Genes: k141_21_142

8. 2C-methyl-D-erythritol 2,4 cyclodiphosphate dehydratase
   2-C-methyl-D-erythritol 2,4-cyclodiphosphate + H+ → 1-hydroxy-2-methyl-2-(E)-butenyl 4-diphosphate + H2O  (cytosol)
   Genes: k141_8_31